One subsystem of iFS431_genes2 (IdunBurgos/Ruminiclostridium-cellullolyticum-model-final), a genome-scale metabolic model of an organism or community that the file does not name: 27 reactions and 40 genes.
The model file names no subsystems; reactions are grouped by the subsystem or pathway that their identifiers have in BiGG, VMH, KEGG or MetaCyc, so a group may be only a fragment of its pathway.

- D-Glucose 1-phosphate <=> D-Glucose 6-phosphate in the cell. Phosphoglucomutase (EC 5.4.2.2, 5.4.2.5, 5.4.2.8), encoded by Ccel_1417.
- ATP C10H12N5O13P3 + D-Ribose => ADP C10H12N5O10P2 + H+ + Alpha-D-Ribose 5-phosphate in the cell. Ribokinase (EC 2.7.1.15), encoded by Ccel_3225.
- Alpha-D-Ribose 1-phosphate <=> Alpha-D-Ribose 5-phosphate in the cell. Phosphopentomutase (EC 5.4.2, 5.4.2.2, 5.4.2.7), encoded by Ccel_3205.
- a_2dr1p <=> a_2dr5p in the cell. Phosphopentomutase 2 (deoxyribose) (EC 5.4.2.7), encoded by Ccel_3205.
- L-Ribulose 5-phosphate <=> D-Xylulose 5-phosphate in the cell. L-ribulose-phosphate 4-epimerase (EC 5.1.3.4), encoded by Ccel_3467.
- L-Arabinose <=> L-Ribulose in the cell. L-arabinose isomerase (EC 5.3.1.4, 5.3.1.5), encoded by Ccel_1033.
- D-Xylose <=> D-Xylulose in the cell. Xylose isomerase (EC 5.3.1.5), encoded by Ccel_3429.
- ATP C10H12N5O13P3 + D-Xylulose => ADP C10H12N5O10P2 + H+ + D-Xylulose 5-phosphate in the cell. Xylulokinase (EC 2.7.1.17), encoded by Ccel_1006 or Ccel_3431.
- D-Mannonate => H2O + a_2ddglcn in the cell. D-mannonate hydrolyase (EC 4.2.1.8), encoded by Ccel_0140 or Ccel_1674.
- a_2ddglcn + ATP C10H12N5O13P3 => a_2ddg6p + ADP C10H12N5O10P2 + H+ in the cell. 2-dehydro-3-deoxygluconokinase (EC 2.7.1.178, 2.7.1.45), encoded by Ccel_1671 or Ccel_3191.
- D-Glucuronate <=> D-Fructuronate in the cell. Glucuronate isomerase (D-glucuronate) (EC 5.3.1.12), encoded by Ccel_1676 or Ccel_0214.
- D-Galacturonate <=> D-Tagaturonate in the cell. Glucuronate isomerase (D-galacturonate) (EC 5.3.1.12), encoded by Ccel_1676 or Ccel_0214.
- ATP C10H12N5O13P3 + D-Mannose => ADP C10H12N5O10P2 + D-Mannose 6-phosphate + H+ in the cell. Hexokinase (D-mannose:ATP) (EC 2.7.1.1, 2.7.1.7), encoded by Ccel_3221.
- D-Mannose 6-phosphate <=> D-Fructose 6-phosphate in the cell. Mannose-6-phosphate isomerase (EC 5.3.1.8), encoded by Ccel_1179.
- D-Mannose 1-phosphate <=> D-Mannose 6-phosphate in the cell. Phosphomannomutase (EC 5.4.2.8), encoded by Ccel_0348 or Ccel_1940 or Ccel_1417.
- L-Fuculose 1-phosphate <=> Dihydroxyacetone phosphate + L-Lactaldehyde in the cell. L-fuculose 1-phosphate aldolase (EC 4.1.2.17), encoded by Ccel_1290.
- UDPglucose <=> UDPgalactose in the cell. UDPglucose 4-epimerase (EC 5.1.3.2), encoded by Ccel_0367 or Ccel_0971 or Ccel_2806 or Ccel_3237.
- H2O + Lactose C12H22O11 => D-Galactose + D-Glucose in the cell. B-galactosidase (EC 3.2.1.108, 3.2.1.23), encoded by Ccel_1013 or Ccel_2451 or Ccel_0154 or Ccel_1239.
- D-Glucose <=> D-Fructose in the cell. Xylose isomerase (EC 5.3.1.5), encoded by Ccel_3429.
- Melibiose C12H22O11 + H2O => D-Galactose + D-Glucose in the cell. A-galactosidase (melibiose) (EC 3.2.1.22), encoded by Ccel_1002 or Ccel_3426 or Ccel_1597.
- ATP C10H12N5O13P3 + D-Tagatose 6-phosphate => ADP C10H12N5O10P2 + H+ + D-Tagatose 1,6-biphosphate in the cell. Phosphofructokinase (EC 2.7.1.11, 2.7.1.144, 2.7.1.56), encoded by Ccel_2223 or Ccel_2612.
- Glycogen C6H10O5 + H2O => D-Glucose in the cell. Glucan 1 4 alpha glucosidase, encoded by Ccel_0335.
- a_2pglyc + H2O => Glycolate C2H3O3 + Phosphate in the cell. Phosphoglycolate phosphatase (EC 3.1.3.18), encoded by Ccel_2097.
- CoA + a_2obut <=> Propanoyl-CoA + Formate in the cell. 2-Oxobutanoate formate lyase (EC 2.3.1, 2.3.1.54), encoded by Ccel_2224 or Ccel_2582.
- H2O + Oxaloacetate + Propanoyl-CoA => a_2mcit + CoA + H+ in the cell. 2-methylcitrate synthase (EC 2.3.3.5), encoded by Ccel_2571.
- H+ + mmcoa_S => CO2 + Propanoyl-CoA in the cell. Methylmalonyl-CoA decarboxylase (EC 4.1.1.41, 4.1.1.9), encoded by Ccel_1737.
- ATP C10H12N5O13P3 + Glycerol => ADP C10H12N5O10P2 + Glycerol 3-phosphate + H+ in the cell. Glycerol kinase (EC 2.7.1.30), encoded by Ccel_1031 or Ccel_2595.

Genes: Ccel_1417, Ccel_3225, Ccel_3205, Ccel_1671, Ccel_3191, Ccel_1006, Ccel_3431, Ccel_3467, Ccel_1033, Ccel_3429, Ccel_0140, Ccel_1674, Ccel_1676, Ccel_0214, Ccel_1179, Ccel_3221, Ccel_0348, Ccel_1940, Ccel_1290, Ccel_0367, Ccel_0971, Ccel_2806, Ccel_3237, Ccel_1013, Ccel_2451, Ccel_0154, Ccel_1239, Ccel_1002, Ccel_3426, Ccel_1597, Ccel_2223, Ccel_2612, Ccel_0335, Ccel_2097, Ccel_2224, Ccel_2582, Ccel_2571, Ccel_1737, Ccel_1031, Ccel_2595

Subsystem: Alternate Carbon Metabolism